Path2Models BMID000000141798: Histidine metabolism
Organism: Colwellia psychrerythraea (strain 34H / ATCC BAA-681)
19 reactions and 31 genes.
The model assigns no subsystems; reactions are grouped by the KEGG pathway of their KEGG reaction, so a group may be only a fragment of its pathway. Arrows are two-way because the pipeline did not curate directions.

- H(+) + H2O + 4-Imidazolone-5-propanoate <=> H(+) + N-formimidoyl-L-glutamate(1-) in the intracellular. 4-imidazolone-5-propanoate amidohydrolase (EC 3.5.2.7), encoded by CPS_0911 or MetaCyc_GI48_911_MONOMER. KEGG R02288.
- H2O + N-formimidoyl-L-glutamate(1-) <=> N-formyl-L-glutamate(2-) + NH4(+) in the intracellular. N-Formimino-L-glutamate iminohydrolase (EC 3.5.3.13), encoded by MetaCyc_GI48_4353_MONOMER. KEGG R02286.
- formate + L-glutamate <=> N-formyl-L-glutamate(2-) + H2O in the intracellular. N-Formyl-L-glutamate amidohydrolase (EC 3.5.1.68), encoded by CPS_4353 or MetaCyc_GI48_4354_MONOMER. KEGG R00525.
- NH4(+) + trans-urocanate <=> L-histidine zwitterion in the intracellular. L-histidine ammonia-lyase (urocanate-forming) (EC 4.3.1.3), encoded by CPS_0908 or MetaCyc_GI48_908_MONOMER. KEGG R01168.
- H2O + L-histidinal + NAD(+) <=> 2 H(+) + NADH(2-) + L-histidine zwitterion in the intracellular. L-histidinal:NAD+ oxidoreductase (EC 1.1.1.23), encoded by CPS_2061 or CPS_3890 or MetaCyc_GI48_2061_MONOMER or MetaCyc_GI48_3890_MONOMER. KEGG R01163.
- 2 H(+) + NADH(2-) + imidazole-4-acetate <=> imidazole-4-acetaldehyde + H2O + NAD(+) in the intracellular. Imidazole acetaldehyde:NAD+ oxidoreductase (EC 1.2.1.3), encoded by CPS_1885 or CPS_3862 or CPS_4669 or MetaCyc_GI48_1451_MONOMER. KEGG R04065.
- H(+) + NADH(2-) + L-histidinal <=> L-histidinol(1+) + NAD(+) in the intracellular. L-Histidinol:NAD+ oxidoreductase (EC 1.1.1.23), encoded by CPS_2061 or CPS_3890 or MetaCyc_GI48_2061_MONOMER or MetaCyc_GI48_3890_MONOMER. KEGG R03012.
- L-histidinol(1+) + phosphate <=> L-histidinol phosphate(1-) + H2O in the intracellular. L-Histidinol-phosphate phosphohydrolase (EC 3.1.3.15), encoded by CPS_3892 or MetaCyc_GI48_3892_MONOMER. KEGG R03013.
- 3-(imidazol-4-yl)-2-oxopropyl phosphate(2-) + L-glutamate <=> L-histidinol phosphate(1-) + 2-oxoglutarate in the intracellular. 5-Amino-2-oxopentanoate:2-oxoglutarate aminotransferase (EC 2.6.1.9), encoded by CPS_3891 or MetaCyc_GI48_3891_MONOMER. KEGG R03243.
- H(+) + H2O + 4-oxoglutaramate <=> H(+) + NH4(+) + 2-oxoglutarate in the intracellular. R00270, no gene assigned. KEGG R00270.
- H2O + N-formimidoyl-L-glutamate(1-) <=> formamide + L-glutamate in the intracellular. N-Formimino-L-glutamate formiminohydrolase (EC 3.5.3.8), encoded by MetaCyc_GI48_384_MONOMER. KEGG R02285.
- H(+) + D-erythro-1-(imidazol-4-yl)glycerol 3-phosphate(2-) + 5-amino-1-(5-phospho-D-ribosyl)imidazole-4-carboxamide(2-) + L-glutamate <=> 5-[(5-phospho-1-deoxy-D-ribulos-1-ylimino)methylamino]-1-(5-phospho-D-ribosyl)imidazole-4-carboxamide + L-glutamine zwitterion in the intracellular. R04558 (EC 2.4.2.-, 4.1.3.-), encoded by CPS_3895 or CPS_3893 or MetaCyc_GI48_3895_MONOMER. KEGG R04558.
- 1-(5-phospho-D-ribosyl)-5-[(5-phospho-D-ribosylamino)methylideneamino]imidazole-4-carboxamide(4-) <=> 5-[(5-phospho-1-deoxy-D-ribulos-1-ylimino)methylamino]-1-(5-phospho-D-ribosyl)imidazole-4-carboxamide in the intracellular. N-(5'-Phospho-D-ribosylformimino)-5-amino-1- (5''-phospho-D-ribosyl)-4-imidazolecarboxamide ketol-isomerase (EC 5.3.1.16), encoded by CPS_3894 or MetaCyc_GI48_3894_MONOMER. KEGG R04640.
- H(+) + 4-Imidazolone-5-propanoate <=> H(+) + H2O + trans-urocanate in the intracellular. 4,5-Dihydro-4-oxo-5-imidazolepropanoate hydro-lyase (EC 4.2.1.49), encoded by CPS_0909 or MetaCyc_GI48_909_MONOMER. KEGG R02914.
- ATP + 5-phosphoribosyl diphosphate <=> diphosphate(3-) + 1-(5-phospho-D-ribosyl)-ATP in the intracellular. 1-(5-phospho-D-ribosyl)-ATP:diphosphate phospho-alpha-D-ribosyl-transferase (EC 2.4.2.17), encoded by CPS_3889 or MetaCyc_GI48_3889_MONOMER. KEGG R01071.
- H(+) + diphosphate(3-) + 1-(5-phosphoribosyl)-5'-AMP <=> 1-(5-phospho-D-ribosyl)-ATP + H2O in the intracellular. Phosphoribosyl-ATP pyrophosphohydrolase (EC 3.6.1.31), encoded by CPS_3896 or MetaCyc_GI48_3896_MONOMER. KEGG R04035.
- 3-(imidazol-4-yl)-2-oxopropyl phosphate(2-) + H2O <=> D-erythro-1-(imidazol-4-yl)glycerol 3-phosphate(2-) in the intracellular. D-erythro-1-(Imidazol-4-yl)glycerol 3-phosphate hydro-lyase (EC 4.2.1.19), encoded by CPS_3892 or MetaCyc_GI48_3892_MONOMER. KEGG R03457.
- 1-(5-phospho-D-ribosyl)-5-[(5-phospho-D-ribosylamino)methylideneamino]imidazole-4-carboxamide(4-) <=> 1-(5-phosphoribosyl)-5'-AMP + H2O in the intracellular. 1-(5-phospho-D-ribosyl)-AMP 1,6-hydrolase (EC 3.5.4.19), encoded by CPS_3896 or MetaCyc_GI48_3896_MONOMER. KEGG R04037.
- H(+) + H2O + 4-Imidazolone-5-propanoate <=> H(+) + formyl-isoglutamine in the intracellular. R04282, no gene assigned. KEGG R04282.